# Metabolic pathways - Ezakiella coagulans (part 1 of 3)
KEGG pathway ecou01100
Organism: Ezakiella coagulans (Prokaryotes > Bacteria > other Bacillota > Ezakiella)
The steps and any description are KEGG's general ones. This genome's genes are matched to them by orthology.
Class: Pathway map

## Cobalamin biosynthesis, cobyrinate a,c-diamide => cobalamin (module M00122, complete in this genome)
1) Cob(II)yrinate a,c diamide <=> Adenosyl cobyrinate a,c diamide. 2 ATP + 2 Cob(II)yrinate a,c diamide + [Reduced NADPH---hemoprotein reductase] <=> 2 Triphosphate + 2 Adenosyl cobyrinate a,c diamide + [Oxidized NADPH---hemoprotein reductase] (R12184, EC 2.5.1.17). Catalysed by cob(I)alamin adenosyltransferase: M1R54_08720.
2) Adenosyl cobyrinate a,c diamide <=> Adenosyl cobyrinate hexaamide. Adenosyl cobyrinate a,c diamide + 4 L-Glutamine + 4 ATP + 4 H2O <=> Adenosyl cobyrinate hexaamide + 4 L-Glutamate + 4 Orthophosphate + 4 ADP (R05225, EC 6.3.5.10). Catalysed by adenosylcobyric acid synthase: M1R54_03600.
3) Adenosyl cobyrinate hexaamide <=> Adenosyl cobinamide. ATP + Adenosyl cobyrinate hexaamide + (R)-1-Aminopropan-2-ol <=> ADP + Orthophosphate + Adenosyl cobinamide (R07302, EC 6.3.1.10). Catalysed by adenosylcobinamide-phosphate synthase: cbiB (M1R54_03595).
4) Adenosyl cobinamide <=> Adenosyl cobinamide phosphate. Adenosyl cobinamide + ATP <=> Adenosyl cobinamide phosphate + ADP (R05221, EC 2.7.1.156). Catalysed by adenosylcobinamide kinase / adenosylcobinamide-phosphate guanylyltransferase: M1R54_03525. Alternatively: Adenosyl cobinamide + GTP <=> Adenosyl cobinamide phosphate + GDP (R06558, EC 2.7.1.156). Catalysed by adenosylcobinamide kinase / adenosylcobinamide-phosphate guanylyltransferase: M1R54_03525.
- Alternative to steps 3-4: Adenosyl cobyrinate hexaamide <=> Adenosyl cobinamide phosphate. Adenosyl cobyrinate hexaamide + D-1-Aminopropan-2-ol O-phosphate + ATP <=> Adenosyl cobinamide phosphate + ADP + Orthophosphate (R06529, EC 6.3.1.10). Catalysed by adenosylcobinamide-phosphate synthase: cbiB.
5) Adenosyl cobinamide phosphate <=> Adenosine-GDP-cobinamide. Adenosyl cobinamide phosphate + GTP <=> Adenosine-GDP-cobinamide + Diphosphate (R05222, EC 2.7.7.62). Catalysed by adenosylcobinamide kinase / adenosylcobinamide-phosphate guanylyltransferase: M1R54_03525.
6) New starting compound: Dimethylbenzimidazole <=> N1-(5-Phospho-alpha-D-ribosyl)-5,6-dimethylbenzimidazole. Nicotinate D-ribonucleotide + Dimethylbenzimidazole <=> Nicotinate + N1-(5-Phospho-alpha-D-ribosyl)-5,6-dimethylbenzimidazole + H+ (R04148, EC 2.4.2.21). Catalysed by nicotinate-nucleotide--dimethylbenzimidazole phosphoribosyltransferase: cobT (M1R54_03530).
7) N1-(5-Phospho-alpha-D-ribosyl)-5,6-dimethylbenzimidazole <=> alpha-Ribazole. N1-(5-Phospho-alpha-D-ribosyl)-5,6-dimethylbenzimidazole + H2O <=> alpha-Ribazole + Orthophosphate (R04594, EC 3.1.3.73). Catalysed by alpha-ribazole phosphatase: M1R54_03515.
8) Adenosine-GDP-cobinamide + alpha-Ribazole <=> Cobamide coenzyme. Cobamide coenzyme + GMP <=> Adenosine-GDP-cobinamide + alpha-Ribazole (R05223, EC 2.7.8.26). Catalysed by adenosylcobinamide-GDP ribazoletransferase: cobS (M1R54_03520).

## Glycolysis, core module involving three-carbon compounds (module M00002, complete in this genome)
1) Glycerone phosphate <=> D-Glyceraldehyde 3-phosphate. D-Glyceraldehyde 3-phosphate <=> Glycerone phosphate (R01015, EC 5.3.1.1). Catalysed by triosephosphate isomerase (TIM): tpiA (M1R54_01285).
2) D-Glyceraldehyde 3-phosphate <=> 3-Phospho-D-glyceroyl phosphate. D-Glyceraldehyde 3-phosphate + Orthophosphate + NAD+ <=> 3-Phospho-D-glyceroyl phosphate + NADH + H+ (R01061, EC 1.2.1.12). Catalysed by glyceraldehyde 3-phosphate dehydrogenase (phosphorylating): gap (M1R54_01295).
3) 3-Phospho-D-glyceroyl phosphate <=> 3-Phospho-D-glycerate. ATP + 3-Phospho-D-glycerate <=> ADP + 3-Phospho-D-glyceroyl phosphate (R01512, EC 2.7.2.3). Catalysed by phosphoglycerate kinase: M1R54_01290.
4) 3-Phospho-D-glycerate <=> 2-Phospho-D-glycerate. 2-Phospho-D-glycerate <=> 3-Phospho-D-glycerate (R01518, EC 5.4.2.11). Catalysed by 2,3-bisphosphoglycerate-dependent phosphoglycerate mutase: M1R54_08715; 2,3-bisphosphoglycerate-dependent phosphoglycerate mutase: M1R54_08750.
5) 2-Phospho-D-glycerate <=> Phosphoenolpyruvate. 2-Phospho-D-glycerate <=> Phosphoenolpyruvate + H2O (R00658, EC 4.2.1.11). Catalysed by enolase 1/2/3: eno (M1R54_01280).
6) Phosphoenolpyruvate <=> Pyruvate. ATP + Pyruvate <=> ADP + Phosphoenolpyruvate (R00200, EC 2.7.1.40). Catalysed by pyruvate kinase: pyk (M1R54_01805).

## Pentose phosphate pathway, non-oxidative phase, fructose-6P => ribose-5P (module M00007, complete in this genome)
1) D-Fructose 6-phosphate + D-Glyceraldehyde 3-phosphate <=> D-Erythrose 4-phosphate + D-Xylulose 5-phosphate (R01067, EC 2.2.1.1). Catalysed by transketolase: tkt (M1R54_08450).
2) D-Erythrose 4-phosphate + D-Fructose 6-phosphate <=> Sedoheptulose 7-phosphate + D-Glyceraldehyde 3-phosphate. Sedoheptulose 7-phosphate + D-Glyceraldehyde 3-phosphate <=> D-Erythrose 4-phosphate + D-Fructose 6-phosphate (R08575, EC 2.2.1.2). Catalysed by transaldolase: fsa (M1R54_00370).
3) Sedoheptulose 7-phosphate + D-Glyceraldehyde 3-phosphate <=> D-Ribose 5-phosphate + D-Xylulose 5-phosphate (R01641, EC 2.2.1.1). Catalysed by transketolase: tkt.
4) D-Xylulose 5-phosphate <=> D-Ribulose 5-phosphate. D-Ribulose 5-phosphate <=> D-Xylulose 5-phosphate (R01529, EC 5.1.3.1). Catalysed by ribulose-phosphate 3-epimerase: rpe (M1R54_09010).
5) D-Ribulose 5-phosphate <=> D-Ribose 5-phosphate. D-Ribose 5-phosphate <=> D-Ribulose 5-phosphate (R01056, EC 5.3.1.6). Catalysed by ribose 5-phosphate isomerase B: rpiB (M1R54_02355).

## Coenzyme A biosynthesis, pantothenate => CoA (module M00120, complete in this genome)
1) Pantothenate <=> D-4'-Phosphopantothenate. ATP + Pantothenate <=> ADP + D-4'-Phosphopantothenate (R03018, EC 2.7.1.33). Catalysed by type III pantothenate kinase: M1R54_07230.
2) D-4'-Phosphopantothenate <=> (R)-4'-Phosphopantothenoyl-L-cysteine. CTP + D-4'-Phosphopantothenate + L-Cysteine <=> CMP + Diphosphate + (R)-4'-Phosphopantothenoyl-L-cysteine (R04231, EC 6.3.2.5). Catalysed by phosphopantothenoylcysteine decarboxylase / phosphopantothenate---cysteine ligase: coaBC (M1R54_08965).
3) (R)-4'-Phosphopantothenoyl-L-cysteine <=> Pantetheine 4'-phosphate. (R)-4'-Phosphopantothenoyl-L-cysteine <=> Pantetheine 4'-phosphate + CO2 (R03269, EC 4.1.1.36). Catalysed by phosphopantothenoylcysteine decarboxylase / phosphopantothenate---cysteine ligase: coaBC.
4) Pantetheine 4'-phosphate <=> Dephospho-CoA. ATP + Pantetheine 4'-phosphate <=> Diphosphate + Dephospho-CoA (R03035, EC 2.7.7.3). Catalysed by pantetheine-phosphate adenylyltransferase: coaD (M1R54_09045).
5) Dephospho-CoA <=> CoA. ATP + Dephospho-CoA <=> ADP + CoA (R00130, EC 2.7.1.24). Catalysed by dephospho-CoA kinase: M1R54_01895.

## C1-unit interconversion, prokaryotes (module M00140, complete in this genome)
1) Tetrahydrofolate <=> 5,10-Methylenetetrahydrofolate. 5,10-Methylenetetrahydrofolate + Glycine + H2O <=> Tetrahydrofolate + L-Serine (R00945, EC 2.1.2.1). Catalysed by glycine hydroxymethyltransferase: M1R54_08900.
2) 5,10-Methylenetetrahydrofolate <=> 5,10-Methenyltetrahydrofolate. 5,10-Methylenetetrahydrofolate + NADP+ <=> 5,10-Methenyltetrahydrofolate + NADPH (R01220, EC 1.5.1.5). Catalysed by methylenetetrahydrofolate dehydrogenase (NADP+) / methenyltetrahydrofolate cyclohydrolase: M1R54_01270.
3) 5,10-Methenyltetrahydrofolate <=> 10-Formyltetrahydrofolate. 5,10-Methenyltetrahydrofolate + H2O <=> 10-Formyltetrahydrofolate + H+ (R01655, EC 3.5.4.9). Catalysed by methylenetetrahydrofolate dehydrogenase (NADP+) / methenyltetrahydrofolate cyclohydrolase: M1R54_01270; methenyltetrahydrofolate cyclohydrolase: M1R54_04635.
4) 10-Formyltetrahydrofolate <=> Tetrahydrofolate. Tetrahydrofolate + Formate + ATP <=> ADP + Orthophosphate + 10-Formyltetrahydrofolate (R00943, EC 6.3.4.3). Catalysed by formate--tetrahydrofolate ligase: M1R54_01740.

## Histidine degradation, histidine => N-formiminoglutamate => glutamate (module M00045, complete in this genome)
1) L-Histidine <=> Urocanate. L-Histidine <=> Urocanate + Ammonia (R01168, EC 4.3.1.3). Catalysed by histidine ammonia-lyase: hutH (M1R54_08070).
2) Urocanate <=> 4-Imidazolone-5-propanoate. 4-Imidazolone-5-propanoate <=> Urocanate + H2O (R02914, EC 4.2.1.49). Catalysed by urocanate hydratase: M1R54_08075.
3) 4-Imidazolone-5-propanoate <=> N-Formimino-L-glutamate. 4-Imidazolone-5-propanoate + H2O <=> N-Formimino-L-glutamate (R02288, EC 3.5.2.7). Catalysed by imidazolonepropionase: hutI (M1R54_08085).
4) N-Formimino-L-glutamate <=> N-Formyl-L-glutamate. Reaction R02286. No gene is listed for this step.
5) N-Formyl-L-glutamate <=> L-Glutamate. Reaction R00525. No gene is listed for this step.
- Alternative to steps 4-5: N-Formimino-L-glutamate <=> L-Glutamate. 5-Formiminotetrahydrofolate + L-Glutamate <=> Tetrahydrofolate + N-Formimino-L-glutamate (R02287, EC 2.1.2.5). Catalysed by glutamate formiminotransferase / 5-formyltetrahydrofolate cyclo-ligase: ftcD (M1R54_08080).

## Lipoic acid biosynthesis, plants and bacteria, octanoyl-ACP => dihydrolipoyl-E2/H (module M00881, complete in this genome)
1) Octanoyl-[acp] <=> [Lipoyl-carrier protein E2]-N6-octanoyl-L-lysine. Octanoyl-[acp] + Lipoyl-carrier protein E2 <=> [Lipoyl-carrier protein E2]-N6-octanoyl-L-lysine + Acyl-carrier protein (R12427, EC 2.3.1.181). Catalysed by lipoyl(octanoyl) transferase: M1R54_01185.
2) [Lipoyl-carrier protein E2]-N6-octanoyl-L-lysine <=> Enzyme N6-(dihydrolipoyl)lysine. [Lipoyl-carrier protein E2]-N6-octanoyl-L-lysine + [Fe-S] cluster scaffold protein carrying a [4Fe-4S]2+ cluster + 2 S-Adenosyl-L-methionine + 2 Reduced [2Fe-2S] ferredoxin + 8 H+ <=> Enzyme N6-(dihydrolipoyl)lysine + [Fe-S] cluster scaffold protein + 2 Hydrogen sulfide + 4 Fe2+ + 2 L-Methionine + 2 5'-Deoxyadenosine + 2 Oxidized [2Fe-2S] ferredoxin (R12423, EC 2.8.1.8). Catalysed by lipoyl synthase: lipA (M1R54_03900).
3) From the substrate of step 1: Octanoyl-[acp] <=> [Glycine cleavage system H]-N6-octanoyl-L-lysine. Octanoyl-[acp] + Glycine cleavage system H <=> [Glycine cleavage system H]-N6-octanoyl-L-lysine + Acyl-carrier protein (R12428, EC 2.3.1.181). Catalysed by lipoyl(octanoyl) transferase: M1R54_01185.
4) [Glycine cleavage system H]-N6-octanoyl-L-lysine <=> Dihydrolipoylprotein. [Glycine cleavage system H]-N6-octanoyl-L-lysine + [Fe-S] cluster scaffold protein carrying a [4Fe-4S]2+ cluster + 2 S-Adenosyl-L-methionine + 2 Reduced [2Fe-2S] ferredoxin + 8 H+ <=> Dihydrolipoylprotein + [Fe-S] cluster scaffold protein + 2 Hydrogen sulfide + 4 Fe2+ + 2 L-Methionine + 2 5'-Deoxyadenosine + 2 Oxidized [2Fe-2S] ferredoxin (R12424, EC 2.8.1.8). Catalysed by lipoyl synthase: lipA.

## Thiamine salvage pathway, HMP/HET => TMP (module M00899, complete in this genome)
1) 5-(2-Hydroxyethyl)-4-methylthiazole <=> 4-Methyl-5-(2-phosphooxyethyl)thiazole. ATP + 5-(2-Hydroxyethyl)-4-methylthiazole <=> ADP + 4-Methyl-5-(2-phosphooxyethyl)thiazole (R04448, EC 2.7.1.50). Catalysed by hydroxyethylthiazole kinase: M1R54_05635.
2) New starting compound: 4-Amino-5-hydroxymethyl-2-methylpyrimidine <=> 4-Amino-2-methyl-5-(phosphooxymethyl)pyrimidine. ATP + 4-Amino-5-hydroxymethyl-2-methylpyrimidine <=> ADP + 4-Amino-2-methyl-5-(phosphooxymethyl)pyrimidine (R03471, EC 2.7.1.49). Catalysed by hydroxymethylpyrimidine/phosphomethylpyrimidine kinase: thiD (M1R54_05645).
3) 4-Amino-2-methyl-5-(phosphooxymethyl)pyrimidine <=> 4-Amino-5-hydroxymethyl-2-methylpyrimidine diphosphate. ATP + 4-Amino-2-methyl-5-(phosphooxymethyl)pyrimidine <=> ADP + 4-Amino-5-hydroxymethyl-2-methylpyrimidine diphosphate (R04509, EC 2.7.4.7). Catalysed by hydroxymethylpyrimidine/phosphomethylpyrimidine kinase: thiD.
4) 4-Amino-5-hydroxymethyl-2-methylpyrimidine diphosphate + 4-Methyl-5-(2-phosphooxyethyl)thiazole <=> Thiamin monophosphate. 4-Amino-5-hydroxymethyl-2-methylpyrimidine diphosphate + 4-Methyl-5-(2-phosphooxyethyl)thiazole <=> Diphosphate + Thiamin monophosphate (R03223, EC 2.5.1.3). Catalysed by thiamine-phosphate pyrophosphorylase: thiE (M1R54_05640).

## C10-C20 isoprenoid biosynthesis, bacteria (module M00364, complete in this genome)
1) Dimethylallyl diphosphate + Isopentenyl diphosphate <=> Geranyl diphosphate. Dimethylallyl diphosphate + Isopentenyl diphosphate <=> Diphosphate + Geranyl diphosphate (R01658, EC 2.5.1.1). Catalysed by geranylgeranyl diphosphate synthase, type II: M1R54_00605.
2) Geranyl diphosphate + Isopentenyl diphosphate <=> trans,trans-Farnesyl diphosphate. Geranyl diphosphate + Isopentenyl diphosphate <=> Diphosphate + trans,trans-Farnesyl diphosphate (R02003, EC 2.5.1.10). Catalysed by geranylgeranyl diphosphate synthase, type II: M1R54_00605.
3) trans,trans-Farnesyl diphosphate + Isopentenyl diphosphate <=> Geranylgeranyl diphosphate. trans,trans-Farnesyl diphosphate + Isopentenyl diphosphate <=> Diphosphate + Geranylgeranyl diphosphate (R02061, EC 2.5.1.29). Catalysed by geranylgeranyl diphosphate synthase, type II: M1R54_00605.

## Phosphatidylethanolamine (PE) biosynthesis, PA => PS => PE (module M00093, complete in this genome)
1) Phosphatidate <=> CDP-diacylglycerol. CTP + Phosphatidate <=> Diphosphate + CDP-diacylglycerol (R01799, EC 2.7.7.41). Catalysed by phosphatidate cytidylyltransferase: M1R54_00155.
2) CDP-diacylglycerol <=> Phosphatidylserine. CDP-diacylglycerol + L-Serine <=> CMP + Phosphatidylserine (R01800, EC 2.7.8.8). Catalysed by CDP-diacylglycerol---serine O-phosphatidyltransferase: pssA (M1R54_02520).
3) Phosphatidylserine <=> Phosphatidylethanolamine. Phosphatidylserine <=> Phosphatidylethanolamine + CO2 (R02055, EC 4.1.1.65). Catalysed by phosphatidylserine decarboxylase: M1R54_02525.

## Phosphate acetyltransferase-acetate kinase pathway, acetyl-CoA => acetate (module M00579, complete in this genome)
1) Acetyl-CoA <=> Acetyl phosphate. Acetyl-CoA + Orthophosphate <=> CoA + Acetyl phosphate (R00230, EC 2.3.1.8). Catalysed by phosphate acetyltransferase: pta (M1R54_04510).
2) Acetyl phosphate <=> Acetate. ATP + Acetate <=> ADP + Acetyl phosphate (R00315, EC 2.7.2.1). Catalysed by acetate kinase: M1R54_09080.

## Cobalamin biosynthesis, anaerobic, uroporphyrinogen III => sirohydrochlorin => cobyrinate a,c-diamide (module M00924, partly present)
1) Uroporphyrinogen III <=> Precorrin 2. 2 S-Adenosyl-L-methionine + Uroporphyrinogen III <=> 2 S-Adenosyl-L-homocysteine + Precorrin 2 (R03194, EC 2.1.1.107). Catalysed by uroporphyrin-III C-methyltransferase: cobA (M1R54_06210); uroporphyrinogen III methyltransferase / synthase: M1R54_07075.
2) Precorrin 2 <=> Sirohydrochlorin. Reaction R03947. No gene is listed for this step.
3) Sirohydrochlorin <=> Cobalt-sirohydrochlorin. Sirohydrochlorin + Cobalt ion <=> Cobalt-sirohydrochlorin + 2 H+ (R05807, EC 4.99.1.3). Catalysed by sirohydrochlorin cobaltochelatase: M1R54_03590.
4) Cobalt-sirohydrochlorin <=> Cobalt-factor III. Cobalt-sirohydrochlorin + S-Adenosyl-L-methionine <=> Cobalt-factor III + S-Adenosyl-L-homocysteine (R05808, EC 2.1.1.151). Catalysed by precorrin-2/cobalt-factor-2 C20-methyltransferase: M1R54_03585.
5) Cobalt-factor III <=> Cobalt-precorrin 4. S-Adenosyl-L-methionine + Cobalt-factor III + Reduced acceptor <=> S-Adenosyl-L-homocysteine + Cobalt-precorrin 4 + Acceptor (R11580, EC 2.1.1.272). Catalysed by precorrin-3B C17-methyltransferase / cobalt-factor III methyltransferase: cobJ (M1R54_03540).
6) Cobalt-precorrin 4 <=> Cobalt-precorrin 5A. Cobalt-precorrin 4 + S-Adenosyl-L-methionine <=> Cobalt-precorrin 5A + S-Adenosyl-L-homocysteine (R05810, EC 2.1.1.271). Catalysed by precorrin-4/cobalt-precorrin-4 C11-methyltransferase: cobM (M1R54_03550).
7) Cobalt-precorrin 5A <=> Cobalt-precorrin 5B. Cobalt-precorrin 5A + H2O <=> Cobalt-precorrin 5B + Acetaldehyde (R07772, EC 3.7.1.12). Catalysed by cobalt-precorrin 5A hydrolase: M1R54_03545.
8) Cobalt-precorrin 5B <=> Cobalt-precorrin 6. Cobalt-precorrin 5B + S-Adenosyl-L-methionine <=> Cobalt-precorrin 6 + S-Adenosyl-L-homocysteine (R07773, EC 2.1.1.195). Catalysed by cobalt-precorrin-5B (C1)-methyltransferase: cbiD (M1R54_03565).
9) Cobalt-precorrin 6 <=> Cobalt-dihydro-precorrin 6. Cobalt-precorrin 6 + NADH + H+ <=> Cobalt-dihydro-precorrin 6 + NAD+ (R05812, EC 1.3.1.106). Catalysed by precorrin-6A/cobalt-precorrin-6A reductase: cobK (M1R54_03535).
10) Cobalt-dihydro-precorrin 6 <=> Cobalt-precorrin 7. Cobalt-dihydro-precorrin 6 + S-Adenosyl-L-methionine <=> Cobalt-precorrin 7 + S-Adenosyl-L-homocysteine + CO2 (R07774, EC 2.1.1.196). Catalysed by cobalt-precorrin-6B (C15)-methyltransferase: cbiT (M1R54_03555).
11) Cobalt-precorrin 7 <=> Cobalt-precorrin 8. Cobalt-precorrin 7 + S-Adenosyl-L-methionine <=> Cobalt-precorrin 8 + S-Adenosyl-L-homocysteine (R07775, EC 2.1.1.289). Catalysed by cobalt-precorrin-7 (C5)-methyltransferase: cbiE (M1R54_03560).
12) Cobalt-precorrin 8 <=> Cobyrinate (R05814, EC 5.4.99.60). Catalysed by precorrin-8X/cobalt-precorrin-8 methylmutase: M1R54_03570.
13) Cobyrinate <=> Cob(II)yrinate a,c diamide. Cobyrinate + 2 L-Glutamine + 2 ATP + 2 H2O <=> Cob(II)yrinate a,c diamide + 2 L-Glutamate + 2 ADP + 2 Orthophosphate (R05815, EC 6.3.5.11). Catalysed by cobyrinic acid a,c-diamide synthase: M1R54_03575.

## Reductive pentose phosphate cycle (Calvin cycle) (module M00165, partly present)
1) CO2 + D-Ribulose 1,5-bisphosphate <=> 3-Phospho-D-glycerate. Reaction R00024. No gene is listed for this step.
2) 3-Phospho-D-glycerate <=> 3-Phospho-D-glyceroyl phosphate. Reaction R01512 (M1R54_01290), as in step 3 of module M00002.
3) 3-Phospho-D-glyceroyl phosphate <=> D-Glyceraldehyde 3-phosphate. Reaction R01061 (gap), as in step 2 of module M00002.
4) D-Glyceraldehyde 3-phosphate <=> Glycerone phosphate. Reaction R01015 (tpiA), as in step 1 of module M00002.
5) D-Glyceraldehyde 3-phosphate + Glycerone phosphate <=> D-Fructose 1,6-bisphosphate. D-Fructose 1,6-bisphosphate <=> Glycerone phosphate + D-Glyceraldehyde 3-phosphate (R01068, EC 4.1.2.13). Catalysed by fructose-bisphosphate aldolase, class I: M1R54_06280.
6) D-Fructose 1,6-bisphosphate <=> D-Fructose 6-phosphate. D-Fructose 1,6-bisphosphate + H2O <=> D-Fructose 6-phosphate + Orthophosphate (R00762, EC 3.1.3.11). Catalysed by fructose-1,6-bisphosphatase II: glpX (M1R54_00375).
7) D-Fructose 6-phosphate + D-Glyceraldehyde 3-phosphate <=> D-Erythrose 4-phosphate + D-Xylulose 5-phosphate. Reaction R01067 (tkt), as in step 1 of module M00007.
8) D-Erythrose 4-phosphate + Glycerone phosphate <=> Sedoheptulose 1,7-bisphosphate. Sedoheptulose 1,7-bisphosphate <=> Glycerone phosphate + D-Erythrose 4-phosphate (R01829, EC 4.1.2.13). Catalysed by fructose-bisphosphate aldolase, class I: M1R54_06280.
9) From the product of step 7: D-Erythrose 4-phosphate + D-Fructose 6-phosphate <=> Sedoheptulose 7-phosphate + D-Glyceraldehyde 3-phosphate. Reaction R08575 (fsa), as in step 2 of module M00007.
10) From the product of step 8: Sedoheptulose 1,7-bisphosphate <=> Sedoheptulose 7-phosphate. Reaction R01845. No gene is listed for this step.
11) Sedoheptulose 7-phosphate + D-Glyceraldehyde 3-phosphate <=> D-Ribose 5-phosphate + D-Xylulose 5-phosphate. Reaction R01641 (tkt), as in step 3 of module M00007.
12) D-Ribose 5-phosphate <=> D-Ribulose 5-phosphate. Reaction R01056 (rpiB), as in step 5 of module M00007.
13) From the product of step 11: D-Xylulose 5-phosphate <=> D-Ribulose 5-phosphate. Reaction R01529 (rpe), as in step 4 of module M00007.
14) D-Ribulose 5-phosphate <=> D-Ribulose 1,5-bisphosphate. Reaction R01523. No gene is listed for this step.

## De novo purine biosynthesis, PRPP + glutamine => IMP (module M00048, partly present)
1) 5-Phospho-alpha-D-ribose 1-diphosphate + L-Glutamine <=> 5-Phosphoribosylamine. 5-Phosphoribosylamine + Diphosphate + L-Glutamate <=> L-Glutamine + 5-Phospho-alpha-D-ribose 1-diphosphate + H2O (R01072, EC 2.4.2.14). Catalysed by amidophosphoribosyltransferase: purF (M1R54_06995).
2) 5-Phosphoribosylamine <=> 5'-Phosphoribosylglycinamide. Reaction R04144. No gene is listed for this step.
3) 5'-Phosphoribosylglycinamide <=> 5'-Phosphoribosyl-N-formylglycinamide. 10-Formyltetrahydrofolate + 5'-Phosphoribosylglycinamide <=> Tetrahydrofolate + 5'-Phosphoribosyl-N-formylglycinamide (R04325, EC 2.1.2.2). Catalysed by phosphoribosylglycinamide formyltransferase 1: M1R54_07005.
4) 5'-Phosphoribosyl-N-formylglycinamide <=> 2-(Formamido)-N1-(5'-phosphoribosyl)acetamidine. ATP + 5'-Phosphoribosyl-N-formylglycinamide + L-Glutamine + H2O <=> ADP + Orthophosphate + 2-(Formamido)-N1-(5'-phosphoribosyl)acetamidine + L-Glutamate (R04463, EC 6.3.5.3). Catalysed by phosphoribosylformylglycinamidine synthase: M1R54_01140.
5) 2-(Formamido)-N1-(5'-phosphoribosyl)acetamidine <=> Aminoimidazole ribotide. ATP + 2-(Formamido)-N1-(5'-phosphoribosyl)acetamidine <=> ADP + Orthophosphate + Aminoimidazole ribotide (R04208, EC 6.3.3.1). Catalysed by phosphoribosylformylglycinamidine cyclo-ligase: purM (M1R54_07000).
6) Aminoimidazole ribotide <=> 5-Carboxyamino-1-(5-phospho-D-ribosyl)imidazole. Reaction R07404. No gene is listed for this step.
7) 5-Carboxyamino-1-(5-phospho-D-ribosyl)imidazole <=> 1-(5-Phospho-D-ribosyl)-5-amino-4-imidazolecarboxylate (R07405, EC 5.4.99.18). Catalysed by 5-(carboxyamino)imidazole ribonucleotide mutase: purE (M1R54_06990).
8) 1-(5-Phospho-D-ribosyl)-5-amino-4-imidazolecarboxylate <=> 1-(5'-Phosphoribosyl)-5-amino-4-(N-succinocarboxamide)-imidazole. ATP + 1-(5-Phospho-D-ribosyl)-5-amino-4-imidazolecarboxylate + L-Aspartate <=> ADP + Orthophosphate + 1-(5'-Phosphoribosyl)-5-amino-4-(N-succinocarboxamide)-imidazole (R04591, EC 6.3.2.6). Catalysed by phosphoribosylaminoimidazole-succinocarboxamide synthase: M1R54_05885.
9) 1-(5'-Phosphoribosyl)-5-amino-4-(N-succinocarboxamide)-imidazole <=> 1-(5'-Phosphoribosyl)-5-amino-4-imidazolecarboxamide. Reaction R04559. No gene is listed for this step.
10) 1-(5'-Phosphoribosyl)-5-amino-4-imidazolecarboxamide <=> 1-(5'-Phosphoribosyl)-5-formamido-4-imidazolecarboxamide. 10-Formyltetrahydrofolate + 1-(5'-Phosphoribosyl)-5-amino-4-imidazolecarboxamide <=> Tetrahydrofolate + 1-(5'-Phosphoribosyl)-5-formamido-4-imidazolecarboxamide (R04560, EC 2.1.2.3). Catalysed by phosphoribosylaminoimidazolecarboxamide formyltransferase / IMP cyclohydrolase: purH (M1R54_07010).
11) 1-(5'-Phosphoribosyl)-5-formamido-4-imidazolecarboxamide <=> IMP. IMP + H2O <=> 1-(5'-Phosphoribosyl)-5-formamido-4-imidazolecarboxamide (R01127, EC 3.5.4.10). Catalysed by phosphoribosylaminoimidazolecarboxamide formyltransferase / IMP cyclohydrolase: purH.

## Heme biosynthesis, plants and bacteria, glutamate => heme (module M00121, partly present)
1) L-Glutamate <=> L-Glutamyl-tRNA(Glu). tRNA(Glu) + L-Glutamate + ATP <=> L-Glutamyl-tRNA(Glu) + Diphosphate + AMP (R05578, EC 6.1.1.17, 6.1.1.24). Catalysed by glutamyl-tRNA synthetase: gltX (M1R54_03765).
2) L-Glutamyl-tRNA(Glu) <=> (S)-4-Amino-5-oxopentanoate. L-Glutamyl-tRNA(Glu) + NADPH + H+ <=> (S)-4-Amino-5-oxopentanoate + tRNA(Glu) + NADP+ (R04109, EC 1.2.1.70). Catalysed by glutamyl-tRNA reductase: hemA (M1R54_07065).
3) (S)-4-Amino-5-oxopentanoate <=> 5-Aminolevulinate. 5-Aminolevulinate <=> (S)-4-Amino-5-oxopentanoate (R02272, EC 5.4.3.8). Catalysed by glutamate-1-semialdehyde 2,1-aminomutase: hemL (M1R54_07085).
4) 5-Aminolevulinate <=> Porphobilinogen. 2 5-Aminolevulinate <=> Porphobilinogen + 2 H2O (R00036, EC 4.2.1.24). Catalysed by porphobilinogen synthase: hemB (M1R54_07080).
5) Porphobilinogen <=> Hydroxymethylbilane. 4 Porphobilinogen + H2O <=> Hydroxymethylbilane + 4 Ammonia (R00084, EC 2.5.1.61). Catalysed by hydroxymethylbilane synthase: hemC (M1R54_07070).
6) Hydroxymethylbilane <=> Uroporphyrinogen III. Hydroxymethylbilane <=> Uroporphyrinogen III + H2O (R03165, EC 4.2.1.75). Catalysed by uroporphyrinogen III methyltransferase / synthase: M1R54_07075.
7) Uroporphyrinogen III <=> Coproporphyrinogen III. Uroporphyrinogen III <=> Coproporphyrinogen III + 4 CO2 (R03197, EC 4.1.1.37). Catalysed by uroporphyrinogen decarboxylase: M1R54_01495.
8) Coproporphyrinogen III <=> Protoporphyrinogen IX. Reaction R03220 or R06895. No gene is listed for this step.
9) Protoporphyrinogen IX <=> Protoporphyrin. Reaction R03222 or R09489 or R12605. No gene is listed for this step.
10) Protoporphyrin <=> Heme. Reaction R00310. No gene is listed for this step.

## C5 isoprenoid biosynthesis, non-mevalonate pathway (module M00096, partly present)
1) D-Glyceraldehyde 3-phosphate + Pyruvate <=> 1-Deoxy-D-xylulose 5-phosphate. Reaction R05636. No gene is listed for this step.
2) 1-Deoxy-D-xylulose 5-phosphate <=> 2-C-Methyl-D-erythritol 4-phosphate. Reaction R05688. No gene is listed for this step.
3) 2-C-Methyl-D-erythritol 4-phosphate <=> 4-(Cytidine 5'-diphospho)-2-C-methyl-D-erythritol. 2-C-Methyl-D-erythritol 4-phosphate + CTP <=> 4-(Cytidine 5'-diphospho)-2-C-methyl-D-erythritol + Diphosphate (R05633, EC 2.7.7.60). Catalysed by 2-C-methyl-D-erythritol 4-phosphate cytidylyltransferase: ispD (M1R54_07830).
4) 4-(Cytidine 5'-diphospho)-2-C-methyl-D-erythritol <=> 2-Phospho-4-(cytidine 5'-diphospho)-2-C-methyl-D-erythritol. 4-(Cytidine 5'-diphospho)-2-C-methyl-D-erythritol + ATP <=> 2-Phospho-4-(cytidine 5'-diphospho)-2-C-methyl-D-erythritol + ADP (R05634, EC 2.7.1.148). Catalysed by 4-diphosphocytidyl-2-C-methyl-D-erythritol kinase: M1R54_04490.
5) 2-Phospho-4-(cytidine 5'-diphospho)-2-C-methyl-D-erythritol <=> 2-C-Methyl-D-erythritol 2,4-cyclodiphosphate. 2-Phospho-4-(cytidine 5'-diphospho)-2-C-methyl-D-erythritol <=> 2-C-Methyl-D-erythritol 2,4-cyclodiphosphate + CMP (R05637, EC 4.6.1.12). Catalysed by 2-C-methyl-D-erythritol 2,4-cyclodiphosphate synthase: ispF (M1R54_07835).
6) 2-C-Methyl-D-erythritol 2,4-cyclodiphosphate <=> 1-Hydroxy-2-methyl-2-butenyl 4-diphosphate. 2-C-Methyl-D-erythritol 2,4-cyclodiphosphate + 2 Reduced ferredoxin <=> 1-Hydroxy-2-methyl-2-butenyl 4-diphosphate + H2O + 2 Oxidized ferredoxin (R08689, EC 1.17.7.1). Catalysed by (E)-4-hydroxy-3-methylbut-2-enyl-diphosphate synthase: ispG (M1R54_00165). Alternatively: 1-Hydroxy-2-methyl-2-butenyl 4-diphosphate + H2O + Oxidized flavodoxin <=> 2-C-Methyl-D-erythritol 2,4-cyclodiphosphate + Reduced flavodoxin (R10859, EC 1.17.7.3). Catalysed by (E)-4-hydroxy-3-methylbut-2-enyl-diphosphate synthase: ispG.
7) 1-Hydroxy-2-methyl-2-butenyl 4-diphosphate <=> Isopentenyl diphosphate. 1-Hydroxy-2-methyl-2-butenyl 4-diphosphate + 2 Reduced ferredoxin + 2 H+ <=> Isopentenyl diphosphate + 2 Oxidized ferredoxin + H2O (R05884, EC 1.17.7.4). Catalysed by 4-hydroxy-3-methylbut-2-en-1-yl diphosphate reductase: rpsA (M1R54_00535).
8) Isopentenyl diphosphate <=> Dimethylallyl diphosphate (R01123, EC 5.3.3.2). Catalysed by isopentenyl-diphosphate Delta-isomerase: M1R54_02540.

## Cobalamin biosynthesis, aerobic, uroporphyrinogen III => precorrin 2 => cobyrinate a,c-diamide (module M00925, partly present)
1) Uroporphyrinogen III <=> Precorrin 2. Reaction R03194 (cobA, M1R54_07075), as in step 1 of module M00924.
2) Precorrin 2 <=> Precorrin 3A. S-Adenosyl-L-methionine + Precorrin 2 <=> S-Adenosyl-L-homocysteine + Precorrin 3A + H+ (R03948, EC 2.1.1.130). Catalysed by precorrin-2/cobalt-factor-2 C20-methyltransferase: M1R54_03585.
3) Precorrin 3A <=> Precorrin 3B. Reaction R05217. No gene is listed for this step.
4) Precorrin 3B <=> Precorrin 4. S-Adenosyl-L-methionine + Precorrin 3B <=> S-Adenosyl-L-homocysteine + Precorrin 4 (R05180, EC 2.1.1.131). Catalysed by precorrin-3B C17-methyltransferase / cobalt-factor III methyltransferase: cobJ.
5) Precorrin 4 <=> Precorrin 5. S-Adenosyl-L-methionine + Precorrin 4 <=> S-Adenosyl-L-homocysteine + Precorrin 5 (R05181, EC 2.1.1.133). Catalysed by precorrin-4/cobalt-precorrin-4 C11-methyltransferase: cobM.
6) Precorrin 5 <=> Precorrin 6X. Reaction R05219. No gene is listed for this step.
7) Precorrin 6X <=> Precorrin 6Y. Precorrin 6Y + NADP+ <=> Precorrin 6X + NADPH + H+ (R05150, EC 1.3.1.54). Catalysed by precorrin-6A/cobalt-precorrin-6A reductase: cobK.
8) Precorrin 6Y <=> Precorrin 8X. Reaction R05149. No gene is listed for this step.
9) Precorrin 8X <=> Hydrogenobyrinate (R05177, EC 5.4.99.61). Catalysed by precorrin-8X/cobalt-precorrin-8 methylmutase: M1R54_03570.
10) Hydrogenobyrinate <=> Hydrogenobyrinate a,c diamide. Hydrogenobyrinate + 2 L-Glutamine + 2 ATP + 2 H2O <=> Hydrogenobyrinate a,c diamide + 2 Orthophosphate + 2 L-Glutamate + 2 ADP (R05224, EC 6.3.5.9). Catalysed by cobyrinic acid a,c-diamide synthase: M1R54_03575.
11) Hydrogenobyrinate a,c diamide <=> Cob(II)yrinate a,c diamide. Reaction R05227. No gene is listed for this step.

## Shikimate pathway, phosphoenolpyruvate + erythrose-4P => chorismate (module M00022, partly present)
1) Phosphoenolpyruvate + D-Erythrose 4-phosphate <=> 2-Dehydro-3-deoxy-D-arabino-heptonate 7-phosphate. Phosphoenolpyruvate + D-Erythrose 4-phosphate + H2O <=> 2-Dehydro-3-deoxy-D-arabino-heptonate 7-phosphate + Orthophosphate (R01826, EC 2.5.1.54). Catalysed by 3-deoxy-7-phosphoheptulonate synthase: aroF (M1R54_08300).
2) 2-Dehydro-3-deoxy-D-arabino-heptonate 7-phosphate <=> 3-Dehydroquinate. 2-Dehydro-3-deoxy-D-arabino-heptonate 7-phosphate <=> 3-Dehydroquinate + Orthophosphate (R03083, EC 4.2.3.4). Catalysed by 3-dehydroquinate synthase: M1R54_08305.
3) 3-Dehydroquinate <=> 3-Dehydroshikimate. 3-Dehydroquinate <=> 3-Dehydroshikimate + H2O (R03084, EC 4.2.1.10). Catalysed by 3-dehydroquinate dehydratase II: M1R54_08325.
4) 3-Dehydroshikimate <=> Shikimate. Reaction R02413. No gene is listed for this step.
5) Shikimate <=> Shikimate 3-phosphate. ATP + Shikimate <=> ADP + Shikimate 3-phosphate (R02412, EC 2.7.1.71). Catalysed by shikimate kinase: M1R54_08320.
6) Shikimate 3-phosphate <=> 5-O-(1-Carboxyvinyl)-3-phosphoshikimate. Phosphoenolpyruvate + Shikimate 3-phosphate <=> Orthophosphate + 5-O-(1-Carboxyvinyl)-3-phosphoshikimate (R03460, EC 2.5.1.19). Catalysed by 3-phosphoshikimate 1-carboxyvinyltransferase: M1R54_08310.
7) 5-O-(1-Carboxyvinyl)-3-phosphoshikimate <=> Chorismate. 5-O-(1-Carboxyvinyl)-3-phosphoshikimate <=> Chorismate + Orthophosphate (R01714, EC 4.2.3.5). Catalysed by chorismate synthase: M1R54_08315.

## UDP-MurNAc biosynthesis, Fru-6P => UDP-MurNAc (module M00995, partly present)
1) D-Fructose 6-phosphate <=> D-Glucosamine 6-phosphate. Reaction R00768. No gene is listed for this step.
2) D-Glucosamine 6-phosphate <=> alpha-D-Glucosamine 1-phosphate. alpha-D-Glucosamine 1-phosphate <=> D-Glucosamine 6-phosphate (R02060, EC 5.4.2.10). Catalysed by phosphoglucosamine mutase: M1R54_01580.
3) alpha-D-Glucosamine 1-phosphate <=> N-Acetyl-alpha-D-glucosamine 1-phosphate. Acetyl-CoA + alpha-D-Glucosamine 1-phosphate <=> CoA + N-Acetyl-alpha-D-glucosamine 1-phosphate (R05332, EC 2.3.1.157). Catalysed by bifunctional UDP-N-acetylglucosamine pyrophosphorylase / glucosamine-1-phosphate N-acetyltransferase: glmU (M1R54_08670).
